Fe(II) oxidation in an organism or community that the file does not name
Subsystem of agita_genomic (mishakula-group/Dechloromonas_agitata_GSM), a genome-scale metabolic model of an organism or community that the file does not name. It holds 18 reactions and 10 genes.

reaction | equation | compartment | EC | gene rule | PMID
ubiquinol---cytochrome-c reductase | 2 Cytochrome c3+-e0 [extracellular] + Ubiquinol-8-e0 [extracellular] => 2 H+-c0 [cytosol] + 2 Cytochrome c2+-e0 [extracellular] + Ubiquinone-8-e0 [extracellular] | several | 7.1.1.8, 1.10.2.2 | NZ_KI912532_1_1839419_1840012 or NZ_KI912532_1_1840082_1841311 or NZ_KI912532_1_2366740_2366252 | -
Ferrocytochrome-c:oxygen oxidoreductase | 4 H+-c0 + O2-c0 + 4 Cytochrome c2+-c0 => 2 H2O-c0 + 4 Cytochrome c3+-c0 | cytosol | 1.9.3.1 | NZ_KI912532_1_220454_219897 and NZ_KI912532_1_221964_220603 | -
Ubiquinol:ferricytochrome-c oxidoreductase | 2 Cytochrome c3+-c0 + QH2 => 2 H+-c0 + 2 Cytochrome c2+-c0 + Q | cytosol | 7.1.1.8, 1.10.2.2 | NZ_KI912532_1_1839419_1840012 or NZ_KI912532_1_1840082_1841311 or NZ_KI912532_1_2366740_2366252 | -
NADH:ubiquinone oxidoreductase | H+-c0 + NADH-c0 + Q => NAD-c0 + QH2 | cytosol | 7.1.1.2, 1.6.5.3 | (NZ_KI912532_1_10857_9613 and NZ_KI912532_1_15520_14618 and (NZ_KI912532_1_19305_18073 or NZ_KI912532_1_1936766_1938547)) or NZ_KI912532_1_1668323_1666776 | -
NADH dehydrogenase (ubiquinone-8 & 3 protons) (periplasm) | 5 H+-c0 [cytosol] + NADH-c0 [cytosol] + Ubiquinone-8-c0 [cytosol] <=> NAD-c0 [cytosol] + 4 H+-e0 [extracellular] + Ubiquinol-8-c0 [cytosol] | several | 7.1.1.2, 1.6.5.3 | NZ_KI912532_1_1668323_1666776 | -
NADH dehydrogenase (menaquinone-8 & 3 protons) (periplasm) | NAD-c0 [cytosol] + 3 H+-e0 [extracellular] + Menaquinol 8-c0 [cytosol] => 4 H+-c0 [cytosol] + NADH-c0 [cytosol] + Menaquinone 8-c0 [cytosol] | several | 7.1.1.2, 1.6.5.3 | NZ_KI912532_1_1668323_1666776 | -
quinone reductase | H+-c0 + NADH-c0 + Menaquinone 7-c0 => NAD-c0 + mql7 | cytosol | 7.1.1.2, 1.6.5.3 | NZ_KI912532_1_1668323_1666776 | -
cytochrome-c reductase (menaquinol 7: 3 protons) | H+-c0 [cytosol] + 2 Cytochrome c3+-c0 [cytosol] + mql7 [cytosol] <=> 2 Cytochrome c2+-c0 [cytosol] + 3 H+-e0 [extracellular] + Menaquinone 7-c0 [cytosol] | several | 7.1.1.8, 1.10.2.2 | NZ_KI912532_1_1839419_1840012 or NZ_KI912532_1_1840082_1841311 or NZ_KI912532_1_2366740_2366252 | -
NADH dehydrogenase (demethylmenaquinone-8 & 3 protons) (periplasm) | NAD-c0 [cytosol] + 3 H+-e0 [extracellular] + 2-Demethylmenaquinol 8-c0 [cytosol] => 4 H+-c0 [cytosol] + NADH-c0 [cytosol] + 2-Demethylmenaquinone 8-c0 [cytosol] | several | 7.1.1.2, 1.6.5.3 | NZ_KI912532_1_1668323_1666776 | -
quinone reductase | H+-c0 + NADH-c0 + 2-Demethylmenaquinone 8-c0 => NAD-c0 + 2-Demethylmenaquinol 8-c0 | cytosol | 7.1.1.2, 1.6.5.3 | NZ_KI912532_1_1668323_1666776 | -
NADH dehydrogenase (methylmenaquinone-7 & 4 protons) | 5 H+-c0 [cytosol] + NADH-c0 [cytosol] + methylmenaquinone 7 [cytosol] <=> NAD-c0 [cytosol] + 4 H+-e0 [extracellular] + methymenaquinol 7 [cytosol] | several | 7.1.1.2, 1.6.5.3 | NZ_KI912532_1_1668323_1666776 | -
NADH dehydrogenase (demethylmenaquinone-8 & 2.8 protons) | 3.8 H+-c0 [cytosol] + NADH-c0 [cytosol] + 2-Demethylmenaquinone 8-c0 [cytosol] => NAD-c0 [cytosol] + 2.8 H+-e0 [extracellular] + 2-Demethylmenaquinol 8-c0 [cytosol] | several | 7.1.1.2, 1.6.5.3 | NZ_KI912532_1_1668323_1666776 | -
NADH dehydrogenase (menaquinone-8 & 0 protons) | H+-c0 + NADH-c0 + Menaquinone 8-c0 => NAD-c0 + Menaquinol 8-c0 | cytosol | 7.1.1.2, 1.6.5.3 | NZ_KI912532_1_1668323_1666776 | -
dihydronicotinamide adenine dinucleotide-coenzyme Q reductase | H+-c0 + NADH-c0 + Ubiquinone-8-c0 => NAD-c0 + Ubiquinol-8-c0 | cytosol | 7.1.1.2, 1.6.5.3 | NZ_KI912532_1_1668323_1666776 | -
Complex I dehydrogenase | H+-c0 + NADH-c0 + Ubiquinone-6-c0 => NAD-c0 + Ubiquinol-6-c0 | cytosol | 7.1.1.2, 1.6.5.3 | NZ_KI912532_1_1668323_1666776 | -
NADH dehydrogenase (menaquinone-8 & 2 protons) | 3 H+-c0 [cytosol] + NADH-c0 [cytosol] + Menaquinone 8-c0 [cytosol] => NAD-c0 [cytosol] + 2 H+-e0 [extracellular] + Menaquinol 8-c0 [cytosol] | several | 7.1.1.2, 1.6.5.3 | NZ_KI912532_1_1668323_1666776 | -
NADH dehydrogenase (menaquinone-7 & 4 protons) | 5 H+-c0 [cytosol] + NADH-c0 [cytosol] + Menaquinone 7-c0 [cytosol] => NAD-c0 [cytosol] + 4 H+-e0 [extracellular] + mql7 [cytosol] | several | 7.1.1.2, 1.6.5.3 | NZ_KI912532_1_1668323_1666776 | -
cytochrome-c reductase (ubiquinol8: 4 protons translocated) | 2 Cytochrome c3+-c0 [cytosol] + Ubiquinol-8-c0 [cytosol] => 2 Cytochrome c2+-c0 [cytosol] + 2 H+-e0 [extracellular] + Ubiquinone-8-c0 [cytosol] | several | 7.1.1.8, 1.10.2.2 | NZ_KI912532_1_1839419_1840012 or NZ_KI912532_1_1840082_1841311 or NZ_KI912532_1_2366740_2366252 | -

Genes: NZ_KI912532_1_220454_219897, NZ_KI912532_1_221964_220603, NZ_KI912532_1_1668323_1666776, NZ_KI912532_1_1839419_1840012, NZ_KI912532_1_1840082_1841311, NZ_KI912532_1_2366740_2366252, NZ_KI912532_1_10857_9613, NZ_KI912532_1_15520_14618, NZ_KI912532_1_19305_18073, NZ_KI912532_1_1936766_1938547